A KEGG organism pathway
Organism: Chromobacterium phragmitis IIBBL 112-1 (Prokaryotes > Bacteria > Betaproteobacteria > Chromobacterium)
Projected from a reference pathway through KEGG orthologs, so not all of it need apply to this organism.

## Reaction sequence 1 (genes listed for only part of it)
1. 5-Phospho-alpha-D-ribose 1-diphosphate <=> 1-(5-Phospho-D-ribosyl)-ATP. 1-(5-Phospho-D-ribosyl)-ATP + Diphosphate <=> ATP + 5-Phospho-alpha-D-ribose 1-diphosphate (R01071, EC 2.4.2.17). Catalysed by ATP phosphoribosyltransferase: DK842_06225; ATP phosphoribosyltransferase regulatory subunit: DK842_02645.
2. 1-(5-Phospho-D-ribosyl)-ATP => Phosphoribosyl-AMP. 1-(5-Phospho-D-ribosyl)-ATP + H2O <=> Phosphoribosyl-AMP + Diphosphate (R04035, EC 3.6.1.31). Catalysed by phosphoribosyl-ATP pyrophosphohydrolase: DK842_06180.
3. Phosphoribosyl-AMP => 5-(5-Phospho-D-ribosylaminoformimino)-1-(5-phosphoribosyl)-imidazole-4-carboxamide. Phosphoribosyl-AMP + H2O <=> 5-(5-Phospho-D-ribosylaminoformimino)-1-(5-phosphoribosyl)-imidazole-4-carboxamide (R04037, EC 3.5.4.19). Catalysed by phosphoribosyl-AMP cyclohydrolase: DK842_06185.
4. 5-(5-Phospho-D-ribosylaminoformimino)-1-(5-phosphoribosyl)-imidazole-4-carboxamide <=> N-(5'-Phospho-D-1'-ribulosylformimino)-5-amino-1-(5''-phospho-D-ribosyl)-4-imidazolecarboxamide (R04640, EC 5.3.1.16). Catalysed by phosphoribosylformimino-5-aminoimidazole carboxamide ribotide isomerase: DK842_06195.
5. N-(5'-Phospho-D-1'-ribulosylformimino)-5-amino-1-(5''-phospho-D-ribosyl)-4-imidazolecarboxamide => D-erythro-1-(Imidazol-4-yl)glycerol 3-phosphate. N-(5'-Phospho-D-1'-ribulosylformimino)-5-amino-1-(5''-phospho-D-ribosyl)-4-imidazolecarboxamide + L-Glutamine <=> D-erythro-1-(Imidazol-4-yl)glycerol 3-phosphate + 1-(5'-Phosphoribosyl)-5-amino-4-imidazolecarboxamide + L-Glutamate (R04558, EC 4.3.2.10). Catalysed by imidazole glycerol-phosphate synthase subunit HisF: DK842_06190; imidazole glycerol-phosphate synthase subunit HisH: DK842_06200.
6. D-erythro-1-(Imidazol-4-yl)glycerol 3-phosphate => 3-(Imidazol-4-yl)-2-oxopropyl phosphate. D-erythro-1-(Imidazol-4-yl)glycerol 3-phosphate <=> 3-(Imidazol-4-yl)-2-oxopropyl phosphate + H2O (R03457, EC 4.2.1.19). Catalysed by imidazoleglycerol-phosphate dehydratase: DK842_06205.
7. 3-(Imidazol-4-yl)-2-oxopropyl phosphate <=> L-Histidinol phosphate. L-Histidinol phosphate + 2-Oxoglutarate <=> 3-(Imidazol-4-yl)-2-oxopropyl phosphate + L-Glutamate (R03243, EC 2.6.1.9). Catalysed by histidinol-phosphate aminotransferase: DK842_09155, DK842_06210.
8. L-Histidinol phosphate => L-Histidinol. Reaction R03013. No gene is listed for this step.
9. L-Histidinol => L-Histidinal. L-Histidinol + NAD+ <=> L-Histidinal + NADH + H+ (R03012, EC 1.1.1.23). Catalysed by histidinol dehydrogenase: hisD (DK842_06220).
10. L-Histidinal => L-Histidine. L-Histidinal + H2O + NAD+ <=> L-Histidine + NADH + H+ (R01163, EC 1.1.1.23). Catalysed by histidinol dehydrogenase: hisD.

## Reaction sequence 2 (genes listed for only part of it)
1. L-Histidine => Urocanate. L-Histidine <=> Urocanate + Ammonia (R01168, EC 4.3.1.3). Catalysed by histidine ammonia-lyase: hutH (DK842_07715).
2. Urocanate => 4-Imidazolone-5-propanoate. 4-Imidazolone-5-propanoate <=> Urocanate + H2O (R02914, EC 4.2.1.49). Catalysed by urocanate hydratase: DK842_07720.
3. 4-Imidazolone-5-propanoate => N-Formimino-L-glutamate. 4-Imidazolone-5-propanoate + H2O <=> N-Formimino-L-glutamate (R02288, EC 3.5.2.7). Catalysed by imidazolonepropionase: DK842_07730.
4. N-Formimino-L-glutamate => N-Formyl-L-glutamate. Reaction R02286. No gene is listed for this step.
5. N-Formyl-L-glutamate => L-Glutamate. Reaction R00525. No gene is listed for this step.
Alternative to steps 4-5: N-Formimino-L-glutamate => L-Glutamate. N-Formimino-L-glutamate + H2O <=> L-Glutamate + Formamide (R02285, EC 3.5.3.8). Catalysed by formiminoglutamase: DK842_07725.

This pathway is Histidine metabolism - Chromobacterium phragmitis IIBBL 112-1.
KEGG pathway chri00340
Class: Metabolism > Amino acid metabolism

## Modules complete in this genome
Histidine biosynthesis, PRPP => histidine (M00026)
Histidine degradation, histidine => N-formiminoglutamate => glutamate (M00045)
